One subsystem of Path2Models BMID000000141535, a genome-scale metabolic model of Sulfolobus islandicus (strain M.14.25 / Kamchatka #1): 10 reactions and 10 genes.
The model assigns no subsystems; reactions are grouped by the KEGG pathway of their KEGG reaction, so a group may be only a fragment of its pathway. Arrows are two-way because the pipeline did not curate directions.

reaction | equation | compartment | EC | gene rule | PMID
R07763 | H(+) + 3-Oxostearoyl-[acp] + NADPH <=> 3-Hydroxyoctadecanoyl-[acp] + NADP(+) | intracellular | 1.1.1.100 | M1425_RS00420 or M1425_RS00490 or M1425_RS01440 or M1425_RS06155 or fabG | -
(3R)-3-Hydroxypalmitoyl-[acyl-carrier-protein]:NADP+ oxidoreductase | H(+) + 3-oxopalmitoyl-[acyl-carrier protein] + NADPH <=> (3R)-3-Hydroxypalmitoyl-[acyl-carrier protein] + NADP(+) | intracellular | 1.1.1.100, 2.3.1.85, 2.3.1.86 | M1425_RS00420 or M1425_RS00490 or M1425_RS01440 or M1425_RS06155 or fabG | -
(3R)-3-Hydroxytetradecanoyl-[acyl-carrier-protein]:NADP+ oxidoreductase | H(+) + 3-Oxotetradecanoyl-[acp] + NADPH <=> (3R)-3-Hydroxytetradecanoyl-[acyl-carrier protein] + NADP(+) | intracellular | 1.1.1.100, 2.3.1.85, 2.3.1.86 | M1425_RS00420 or M1425_RS00490 or M1425_RS01440 or M1425_RS06155 or fabG | -
(3R)-3-Hydroxydodecanoyl-[acyl-carrier-protein]:NADP+ oxidoreductase | H(+) + 3-Oxododecanoyl-[acp] + NADPH <=> (R)-3-Hydroxydodecanoyl-[acp] + NADP(+) | intracellular | 1.1.1.100, 2.3.1.85, 2.3.1.86 | M1425_RS00420 or M1425_RS00490 or M1425_RS01440 or M1425_RS06155 or fabG | -
(3R)-3-Hydroxydecanoyl-[acyl-carrier-protein]:NADP+ oxidoreductase | H(+) + 3-Oxodecanoyl-[acp] + NADPH <=> (3R)-3-Hydroxydecanoyl-[acyl-carrier protein] + NADP(+) | intracellular | 1.1.1.100, 2.3.1.85, 2.3.1.86 | M1425_RS00420 or M1425_RS00490 or M1425_RS01440 or M1425_RS06155 or fabG | -
(3R)-3-Hydroxyoctanoyl-[acyl-carrier-protein]:NADP+ oxidoreductase | H(+) + 3-Oxooctanoyl-[acp] + NADPH <=> (3R)-3-Hydroxyoctanoyl-[acyl-carrier protein] + NADP(+) | intracellular | 1.1.1.100, 2.3.1.85, 2.3.1.86 | M1425_RS00420 or M1425_RS00490 or M1425_RS01440 or M1425_RS06155 or fabG | -
(3R)-3-Hydroxyhexanoyl-[acyl-carrier-protein]:NADP+ oxidoreductase | H(+) + 3-Oxohexanoyl-[acp] + NADPH <=> (R)-3-Hydroxyhexanoyl-[acp] + NADP(+) | intracellular | 1.1.1.100, 2.3.1.85, 2.3.1.86 | M1425_RS00420 or M1425_RS00490 or M1425_RS01440 or M1425_RS06155 or fabG | -
(3R)-3-Hydroxybutanoyl-[acyl-carrier protein]:NADP+ oxidoreductase | H(+) + acetoacetyl-[acyl-carrier protein] + NADPH <=> NADP(+) + (3R)-3-Hydroxybutanoyl-[acyl-carrier protein] | intracellular | 1.1.1.100, 2.3.1.85, 2.3.1.86 | M1425_RS00420 or M1425_RS00490 or M1425_RS01440 or M1425_RS06155 or fabG | -
Palmitate:CoA ligase (AMP-forming) | diphosphate(3-) + AMP + palmitoyl-CoA <=> palmitate + CoA + ATP | intracellular | 6.2.1.12, 6.2.1.3 | M1425_RS11500 or MetaCyc_GI7C_317_MONOMER | -
Acetyl-CoA:carbon-dioxide ligase (ADP-forming) | H(+) + malonyl-CoA(5-) + ADP + phosphate <=> acetyl-CoA(4-) + ATP + bicarbonate | intracellular | 6.4.1.2 | M1425_RS01255 or M1425_RS01260 or M1425_RS01265 | -

Subsystem: Fatty acid biosynthesis